One subsystem of filtered-Reactions.tbl (DriesClose/Validation-PaRMMoSaHN), a genome-scale metabolic model of an organism or community that the file does not name: 7 reactions and 7 genes.

reaction | equation | compartment | EC | gene rule | PMID
1-(5-phospho-D-ribosyl)-ATP:diphosphate phospho-alpha-D-ribosyl-transferase | ATP + PRPP => H+ + PPi + Phosphoribosyl-ATP | cytosol | 2.4.2.17 | OCPOBL_17740 | -
L-Histidinol-phosphate phosphohydrolase | H2O + L-histidinol-phosphate => Phosphate + L-Histidinol | cytosol | 3.1.3.15 | OCPOBL_03750 | -
L-Histidinol:NAD+ oxidoreductase | H2O + 2 NAD + L-Histidinol => 3 H+ + 2 NADH + L-Histidine | cytosol | 1.1.1.23 | OCPOBL_17850 or OCPOBL_24015 | -
L-Histidinol:NAD+ oxidoreductase | NAD + L-Histidinol <=> H+ + NADH + L-Histidinal | cytosol | 1.1.1.23 | OCPOBL_17850 or OCPOBL_24015 | -
L-Histidinal:NAD+ oxidoreductase | H2O + NAD + L-Histidinal => 2 H+ + NADH + L-Histidine | cytosol | 1.1.1.23 | OCPOBL_17850 or OCPOBL_24015 | -
D-erythro-1-(Imidazol-4-yl)glycerol 3-phosphate hydro-lyase | D-erythro-imidazol-glycerol-phosphate => H2O + imidazole acetol-phosphate | cytosol | 4.2.1.19 | OCPOBL_17730 | -
Imidazole-glycerol-3-phosphate synthase | 2 H+ + L-Glutamate + D-erythro-imidazol-glycerol-phosphate + AICAR <=> L-Glutamine + phosphoribulosylformimino-AICAR-phosphate | cytosol | 4.3.2.10 | OCPOBL_17715 and OCPOBL_17725 | -

Genes: OCPOBL_17740, OCPOBL_17850, OCPOBL_24015, OCPOBL_03750, OCPOBL_17730, OCPOBL_17715, OCPOBL_17725

Subsystem: L-histidine biosynthesis